SRR9205581.asm1 (Gibbons-Lab/2021_microbiome_course_data): Terpenoid backbone biosynthesis
Organism: an organism or community that the file does not name
6 reactions and 4 genes.
The model file names no subsystems; reactions are grouped by the subsystem or pathway that their identifiers have in BiGG, VMH, KEGG or MetaCyc, so a group may be only a fragment of its pathway.

- 2-C-methyl-D-erythritol 2,4-cyclodiphosphate + Reduced ferredoxin + H+ <=> Oxidized ferredoxin + 1-hydroxy-2-methyl-2-(E)-butenyl 4-diphosphate + H2O in the cytosol. MECDPDH4E, encoded by k141_46_33.
- 1-hydroxy-2-methyl-2-(E)-butenyl 4-diphosphate + H+ + NADPH => Dimethylallyl diphosphate + H2O + NADP+ in the cytosol. 1-hydroxy-2-methyl-2-(E)-butenyl 4-diphosphate reductase (dmpp) (EC 1.17.1.2), encoded by k141_39_78. MetaNetX MNXR97525.
- 1-hydroxy-2-methyl-2-(E)-butenyl 4-diphosphate + H+ + NADPH => H2O + Isopentenyl diphosphate + NADP+ in the cytosol. 1-hydroxy-2-methyl-2-(E)-butenyl 4-diphosphate reductase (ipdp) (EC 1.17.1.2), encoded by k141_39_78. MetaNetX MNXR100810.
- Geranylgeranyl diphosphate + Isopentenyl diphosphate => All trans Pentaprenyl diphosphate + Diphosphate in the cytosol. Geranylgeranyltranstransferase (EC 2.5.1.81), encoded by k141_33_21 or k141_39_128. Rhea 25694, 25695; KEGG R07475; MetaNetX MNXR100137.
- Isopentenyl diphosphate + All trans Pentaprenyl diphosphate => All trans Hexaprenyl diphosphate + Diphosphate in the cytosol. Trans pentaprenyltranstransferase (EC 2.5.1.-), encoded by k141_39_128. Rhea 22632, 22633; KEGG R05613; MetaNetX MNXR103150.
- 2-C-methyl-D-erythritol 2,4-cyclodiphosphate + NADPH => 1-hydroxy-2-methyl-2-(E)-butenyl 4-diphosphate + H2O + NADP+ in the cytosol. 2C-methyl-D-erythritol 2,4 cyclodiphosphate dehydratase, encoded by k141_46_33. MetaNetX MNXR101451.